2025-01-08_Scott_draft-model-from-KBase-MSP-gapfilled (C-CoMP-STC/GEM-mit1002): Porphyrin and chlorophyll metabolism
Organism: an organism or community that the file does not name
17 reactions and 7 genes.
The model file names no subsystems; reactions are grouped by the subsystem or pathway that their identifiers have in BiGG, VMH, KEGG or MetaCyc, so a group may be only a fragment of its pathway.

1. 5-aminolevulinate hydro-lyase (adding 5-aminolevulinate and cyclizing; porphobilinogen-forming), EC 4.2.1.24
   2 5-Aminolevulinate -> 2 H2O + H+ + Porphobilinogen  (cytosol)
   Genes: 496_gene

2. porphobilinogen:(4-[2-carboxyethyl]-3-[carboxymethyl]pyrrol-2-yl)methyltransferase (hydrolysing), EC 2.5.1.61, 4.3.1.8
   H2O + 4 Porphobilinogen -> Hydroxymethylbilane + 4 NH3  (cytosol)

3. Hydroxymethylbilane hydro-lyase(cyclizing), EC 4.2.1.75
   Hydroxymethylbilane -> H2O + UroporphyrinogenIII  (cytosol)

4. Uroporphyrinogen-III carboxy-lyase, EC 4.1.1.37
   4 H+ + UroporphyrinogenIII -> 4 CO2 + CoproporphyrinogenIII  (cytosol)

5. coproporphyrinogen-III:S-adenosyl-L-methionine oxidoreductase(decarboxylating), EC 1.3.99.22, 1.3.98.3
   2 S-Adenosyl-L-methionine + CoproporphyrinogenIII -> 2 CO2 + 2 L-Methionine + ProtoporphyrinogenIX + 2 5'-Deoxyadenosine  (cytosol)
   Genes: 2239_gene

6. Protoporphyrinogen-IX:oxygen oxidoreductase, EC 1.3.3.4
   3 O2 + 2 ProtoporphyrinogenIX -> 2 Protoporphyrin + 6 H2O  (cytosol)

7. protoheme ferro-lyase (protoporphyrin-forming), EC 4.99.1.1
   Protoporphyrin + Fe2+ -> Heme + 2 H+  (cytosol)

8. Coproporphyrinogen:oxygen oxidoreductase(decarboxylating), EC 1.3.3.3
   O2 + 2 H+ + CoproporphyrinogenIII -> 2 H2O + 2 CO2 + ProtoporphyrinogenIX  (cytosol)
   Genes: 25_gene

9. S-Adenosyl-L-methionine:uroporphyrin-III C-methyltransferase, EC 1.3.1.76
   NAD + Precorrin 2 <-> NADH + 2 H+ + Sirohydrochlorin  (cytosol)
   Genes: 682_gene

10. S-Adenosyl-L-methionine:uroporphyrin-III C-methyltransferase, EC 4.99.1.4
   2 H+ + Siroheme <-> Sirohydrochlorin + Fe2+  (cytosol)
   Genes: 682_gene

11. Fe(II):oxygen oxidoreductase, EC 1.16.3.1
   O2 + 4 H+ + 4 Fe2+ -> 2 H2O + 4 fe3  (cytosol)
   Genes: 2046_gene and 2048_gene and 2047_gene

12. ATP:cobinamide Cobeta-adenosyltransferase, EC 2.5.1.17
   ATP + H+ + Cobinamide -> Triphosphate + Adenosyl cobinamide  (cytosol)

13. Adenosyl cobinamide kinase, EC 2.7.1.156
   Adenosyl cobinamide + ATP -> Adenosyl cobinamide phosphate + ADP + H+  (cytosol)

14. Adenosyl cobinamide phosphate guanyltransferase, EC 2.7.7.62
   GTP + Adenosyl cobinamide phosphate -> Adenosylcobinamide-GDP + PPi + H+  (cytosol)

15. Adenosylcobalamin 5'-phosphate synthase, EC 2.7.8.26
   alpha-Ribazole + Adenosylcobinamide-GDP -> H+ + GMP + Calomide  (cytosol)

16. Nicotinate-nucleotide:dimethylbenzimidazole phospho-D-ribosyltransferase, EC 2.4.2.21
   Nicotinate ribonucleotide + Dimethylbenzimidazole -> H+ + Niacin + alpha-Ribazole 5'-phosphate  (cytosol)

17. alpha-ribazole 5-phosphate phosphatase, EC 3.1.3.73
   alpha-Ribazole 5'-phosphate + H2O -> alpha-Ribazole + Phosphate  (cytosol)

Genes: 496_gene, 682_gene, 2239_gene, 25_gene, 2046_gene, 2048_gene, 2047_gene